Cardiolipin Biosynthesis CL(18:0/16:1(9Z)/16:0/18:0) (SMP0289579)

Organism: Mus musculus
Category: Metabolite Pathway / Metabolic

Summary
Cardiolipin (CL) is an important component of the inner mitochondrial membrane where it constitutes about 20% of the total lipid composition. It is essential for the optimal function of numerous enzymes that are involved in mitochondrial energy metabolism (Wikipedia). Cardiolipin biosynthesis occurs mainly in the mitochondria, but there also exists an alternative synthesis route for CDP-diacylglycerol that takes place in the endoplasmic reticulum. This second route may supplement this pathway. All membrane-localized enzymes are coloured dark green in the image. First, dihydroxyacetone phosphate (or glycerone phosphate) from glycolysis is used by the cytosolic enzyme glycerol-3-phosphate dehydrogenase [NAD(+)] to synthesize sn-glycerol 3-phosphate. Second, the mitochondrial outer membrane enzyme glycerol-3-phosphate acyltransferase esterifies an acyl-group to the sn-1 position of sn-glycerol 3-phosphate to form 1-acyl-sn-glycerol 3-phosphate (lysophosphatidic acid or LPA). Third, the enzyme 1-acyl-sn-glycerol-3-phosphate acyltransferase converts LPA into phosphatidic acid (PA or 1,2-diacyl-sn-glycerol 3-phosphate) by esterifying an acyl-group to the sn-2 position of the glycerol backbone. PA is then transferred to the inner mitochondrial membrane to continue cardiolipin synthesis. Fourth, magnesium-dependent phosphatidate cytidylyltransferase catalyzes the conversion of PA into CDP-diacylglycerol. Fifth, CDP-diacylglycerol--glycerol-3-phosphate 3-phosphatidyltransferase synthesizes phosphatidylglycerophosphate (PGP). Sixth, phosphatidylglycerophosphatase and protein-tyrosine phosphatase dephosphorylates PGP to form phosphatidylglycerol (PG). Last, cardiolipin synthase catalyzes the synthesis of cardiolipin by transferring a phosphatidyl group from a second CDP-diacylglycerol to PG. It requires a divalent metal cation cofactor.

References
PMID 3027100, PMID 3755721, PMID 3015943, PMID 1721057, PMID 16682971, PMID 16141072